KB1 (AGStecher/OMM12-Resource): L-aspartate biosynthesis
Organism: Enterococcus faecalis
7 reactions and 3 genes.

reaction | equation | compartment | EC | gene rule | PMID
L-Aspartate:2-oxoglutarate aminotransferase | 2-Oxoglutarate + L-Aspartate <=> L-Glutamate + Oxaloacetate | cytosol | 2.6.1.1 | QQR11606_1 or QQR12316_1 or QQR12649_1 | -
L-Phenylalanine:2-oxoglutarate aminotransferase | 2-Oxoglutarate + L-Phenylalanine <=> L-Glutamate + Phenylpyruvate | cytosol | 2.6.1.1, 2.6.1.57, 2.6.1.27 | QQR11606_1 or QQR12316_1 or QQR12649_1 | -
L-Tyrosine:2-oxoglutarate aminotransferase | 2-Oxoglutarate + L-Tyrosine <=> L-Glutamate + p-hydroxyphenylpyruvate | cytosol | 2.6.1.1 | QQR11606_1 or QQR12316_1 or QQR12649_1 | -
L-Cysteine:2-oxoglutarate aminotransferase | 2-Oxoglutarate + L-Cysteine <=> L-Glutamate + Mercaptopyruvate | cytosol | 2.6.1.1 | QQR11606_1 or QQR12316_1 or QQR12649_1 | -
L-Cysteate:2-oxoglutarate aminotransferase | 2-Oxoglutarate + L-Cysteate <=> L-Glutamate + 3-Sulfopyruvate | cytosol | 2.6.1.1 | QQR11606_1 or QQR12316_1 or QQR12649_1 | -
3-Sulfino-L-alanine:2-oxoglutarate aminotransferase | 2-Oxoglutarate + 3-Sulfinoalanine <=> L-Glutamate + 3-Sulfinopyruvate | cytosol | 2.6.1.1 | QQR11606_1 or QQR12316_1 or QQR12649_1 | -
L-erythro-4-Hydroxyglutamate:2-oxoglutarate aminotransferase | 2-Oxoglutarate + (2S,4R)-2-amino-4-hydroxypentanedioate <=> L-Glutamate + (2R)-2-hydroxy-4-oxopentanedioate | cytosol | 2.6.1.1 | QQR11606_1 or QQR12316_1 or QQR12649_1 | -

Genes: QQR11606_1, QQR12316_1, QQR12649_1